newmethylococcus_new (xinlia/BuildGEM), a genome-scale metabolic model of an organism or community that the file does not name: subsystems with one or two reactions

1. Spontanous Reaction
   L-Glutamate gamma-semialdehyde <-> H2O + Hydron + 1-Pyrroline-5-carboxylate  (cytoplasm)
Subsystem: Spontanous

1. 2-Oxoglutarate dehydrogenase complex, EC 1.2.4.2, 1.8.1.4, 2.3.1.61
   NAD+ + Oxoglutaric acid; + CoA <-> Hydron + CO2 + Reduced nicotinamide adenine dinucleotide + Succinyl-CoA  (cytoplasm)
   Genes: MCA1952 and MCA1953 and MCA3002
2. pyruvate:NAD+ 2-oxidoreductase (CoA-acetylating);, EC 1.2.4.1, 1.8.1.4, 2.3.1.12
   NAD+ + CoA + pyruvic acid <-> Hydron + CO2 + Reduced nicotinamide adenine dinucleotide + Acetyl coenzyme A  (cytoplasm)
   Genes: MCA3000 and MCA3002 and MCA3001
Subsystem: Metabolic pathways

1. rxn07832, EC 1.-.-.-
   2 Hydron + 2 Reduced nicotinamide adenine dinucleotide + Trinitrotoluene; -> H2O + 2 NAD+ + 2-Hydroxylamino-4,6-dinitrotoluene  (cytoplasm)
   Genes: MCA0639
2. rxn07824, EC 1.2.7.4, 1.12.99.6
   2,4-Diamino-6-nitrotoluene + 2 Hydrogen -> H2O + 2,4-Diamino-6-hydroxylaminotoluene  (cytoplasm)
   Genes: MCA0165 and MCA0166
Subsystem: Nitrotoluene degradation

1. squalene mutase (cyclizing);, EC 4.2.1.129
   H2O + Supraene -> Hopan-22-ol  (cytoplasm)
   Genes: MCA0812
2. squalene mutase (cyclizing), EC 5.4.99.17
   Supraene -> Hop-22(29)-ene  (cytoplasm)
   Genes: MCA0812
Subsystem: Sesquiterpenoid and triterpenoid biosynthesis

1. Glutathione: 15-HPETE oxidoreductase, EC 1.11.1.9
   (5Z,8Z,11Z,13E)-(15S)-15-Hydroperoxyicosa-5,8,11,13-tetraenoate + 2 Glutathione -> H2O + Oxidized glutathione + (15S)-15-Hydroxy-5,8,11-cis-13-trans-eicosatetraenoate;  (cytoplasm)
   Genes: MCA0841
2. Glutathione: 5-HPETE oxidoreductase, EC 1.11.1.9
   2 Glutathione + (5S,6E,8Z,11Z,14Z)-5-Hydroperoxyicosa-6,8,11,14-tetraenoate -> H2O + Oxidized glutathione + 5-Hydroxyeicosatetraenoate;  (cytoplasm)
   Genes: MCA0841
Subsystem: Arachidonic acid metabolism

1. (2-naphthyl)methanol:NAD+ oxidoreductase, EC 1.1.1.1
   NAD+ + 2-Hydroxymethylnaphthalene -> Hydron + Reduced nicotinamide adenine dinucleotide + 2-Naphthalenecarboxaldehyde  (cytoplasm)
   Genes: MCA0775
2. 1-hydroxymethylnaphthalene:NAD+ oxidoreductase, EC 1.1.1.1
   NAD+ + 1-Naphthalenemethanol -> Hydron + Reduced nicotinamide adenine dinucleotide + 1-Formylnaphthalene  (cytoplasm)
   Genes: MCA0775
Subsystem: Naphthalene degradation

1. 3,4-dihydroxyphenylethyleneglycol:NAD+ oxidoreductase, EC 1.1.1.1
   NAD+ + 3,4-Dihydroxyphenylethyleneglycol <-> Hydron + Reduced nicotinamide adenine dinucleotide + 3,4-Dihydroxyphenylglycolaldehyde  (cytoplasm)
   Genes: MCA0775
2. 3-fumarylpyruvate fumarylhydrolase, EC 3.7.1.20
   H2O + 3-Fumarylpyruvate -> pyruvic acid + trans-Butenedioic acid  (cytoplasm)
   Genes: MCA0263
Subsystem: Tyrosine metabolism

1. Toluene,NADPH:oxogen oxidoreductase (3-hydroxylating), EC 1.14.13.-
   Hydron + Reduced nicotinamide adenine dinucleotide phosphate + Oxygen + Toluene -> H2O + NADP+ + 3-Cresol  (cytoplasm)
   Genes: MCA0225
2. toluene, ferredoxin:oxygen oxidoreductase;, EC 1.14.13.-
   Oxygen + Reducedferredoxin + Toluene -> H2O + Oxidizedferredoxin + Benzylalcohol  (cytoplasm)
   Genes: MCA0225
Subsystem: Toluene degradation

1. (S)-2-hydroxy-2-methyl-3-oxobutanoate carboxy-lyase, EC 4.1.1.5
   (2S)-2-Hydroxy-2-methyl-3-oxobutanoate -> CO2 + (R)-3-Hydroxybutan-2-one  (cytoplasm)
   Genes: MCA1838
Subsystem: Butanoate metabolism

1. L-aspartate 1-carboxy-lyase (beta-alanine-forming), EC 4.1.1.11
   L-Aspartic acid -> CO2 + Beta-Alanine  (cytoplasm)
   Genes: MCA2316
2. (R)-Pantoate:beta-alanine ligase (AMP-forming), EC 6.3.2.1
   ATP + Pantoic acid + Beta-Alanine -> Diphosphoric acid + Adenosine 5'-monophosphate + Pantothenate  (cytoplasm)
   Genes: MCA2315
Subsystem: beta-Alanine metabolism

1. Itaconate:CoA ligase (ADP-forming), EC 6.2.1.5
   ATP + CoA + Itaconate -> Adenosine 5'-diphosphate + Phosphoric acid + Itaconyl-CoA  (cytoplasm)
   Genes: MCA0967 and MCA0968
Subsystem: C5-Branched dibasic acid metabolism

1. glutarate-semialdehyde:NAD+ oxidoreductase, EC 1.2.1.20
   H2O + NAD+ + 5-Oxopentanoate <-> Hydron + Reduced nicotinamide adenine dinucleotide + Glutarate  (cytoplasm)
   Genes: MCA1756
Subsystem: Lysine degradation

1. 1D-myo-inositol 4-phosphate phosphohydrolase, EC 3.1.3.25
   H2O + myo-Inositol4-phosphate -> Phosphoric acid + Inositol  (cytoplasm)
   Genes: MCA2471 or MCA2609
2. 1D-myo-inositol 1-phosphate phosphohydrolase, EC 3.1.3.25
   H2O + Inositol1-phosphate -> Phosphoric acid + Inositol  (cytoplasm)
   Genes: MCA2471 or MCA2609
Subsystem: Inositol phosphate metabolism

1. D-Fructose 6-phosphate:D-glyceraldehyde-3-phosphate glycolaldehyde transferase, EC 2.2.1.1
   Glyceraldehyde 3-phosphate + D-Fructose 6-phosphate <-> D-Erythrose 4-phosphate + D-Xylulose 5-phosphate  (cytoplasm)
   Genes: MCA3040 or MCA3046
Subsystem: Carbon fixation in photosynthetic organisms

1. ATP:acetate phosphotransferase, EC 2.7.2.1
   Adenosine 5'-diphosphate + Acetyl phosphate -> ATP + Acetic acid  (cytoplasm)
   Genes: MCA1589
Subsystem: Taurine and hypotaurine metabolism

1. UTP:alpha-D-glucose-1-phosphate uridylyltransferase, EC 2.7.7.9
   D-Glucose 1-phosphate + Uridine triphosphate -> Diphosphoric acid + Uridine diphosphate glucose;  (cytoplasm)
   Genes: MCA2203
2. UDP-glucose:NAD+ 6-oxidoreductase, EC 1.1.1.22
   H2O + 2 NAD+ + Uridine diphosphate glucose; <-> 2 Hydron + 2 Reduced nicotinamide adenine dinucleotide + UDP-alpha-D-glucuronate  (cytoplasm)
   Genes: MCA2487
Subsystem: Pentose and glucuronate interconversions

1. Biomass Reaction
   59.81 H2O + 0.0604 Cytidine triphosphate + 0.0236 (9Z)-Hexadecenoicacid + 0.00080136 Reduced nicotinamide adenine dinucleotide phosphate + 0.00080136 NADP+ + 0.0045 phosphatidyl glycerol with palmitoleic acid + 0.072 Tetradecanoicacid + 0.0022 phosphatidyl glycerol with myristic and palmitoleic acid + 0.0075 Hexadecanoicacid + 0.0083 phosphatidyl glycerol with palmitic acid and palmitoleic acid + 0.27727 Serine + 0.0385 phosphatidyl ethanol amine with palmitoleic acid + 0.0087 phosphatidyl ethanol amine with myristic and palmitoleic acid + 0.0416 phosphatidyl ethanol amine with palmitic acid and palmitoleic acid + 0.0001763 S-Adenosyl-L-methionine + 0.003 phosphatidyl choline with palmitoleic acid + 0.0031 phosphatidyl choline with myristic and palmitoleic acid + 0.003 phosphatidyl choline with palmitic acid and palmitoleic acid + 0.001 cardiolipin with palmitoleic acid + 0.0011 cardiolipin with myristic and palmitoleic acid + 0.001 cardiolipin with palmitic acid and palmitoleic acid + 0.0016027 Reduced nicotinamide adenine dinucleotide + 0.0016027 NAD+ + 0.0604 Uridine triphosphate + 59.8782 ATP + 0.53405 Glycine + 0.47739 L-Glutamic acid + 0.0001763 CoA + 0.01202 pyruvic acid + 8.0136e-05 Acetyl coenzyme A + 0.0001202 6-Phospho-D-gluconate + 0.00080136 D-Ribulose 5-phosphate + 0.53767 L-Alanine + 0.0642 Guanosine 5'-triphosphate + 0.14466 Methionine + 0.0016027 Glucose 6-phosphate + 0.0024041 Glyceraldehyde 3-phosphate + 0.0024041 D-Fructose 6-phosphate + 0.0053 4,4-Dimethyl-5alpha-cholesta-8-en-3beta-ol + 0.0001763 Heme + 0.41952 L-Aspartic acid + 0.0134 Supraene + 0.0001763 Glutathione + 0.18083 L-Glutamine + 0.00080136 Cobalt ion + 0.0001763 Flavin mononucleotide + 0.0001763 Reduced FMN + 2.4041e-06 2-Dehydro-3-deoxy-D-gluconate 6-phosphate + 0.0016 KDO2-lipid IV(A) + 0.0425 Undecaprenyl-diphospho-N-acetylmuramoyl-(N-acetylglucosamine)-L-alanyl-D-glutamyl-meso-2,6-diaminopimeloyl-D-alanyl-D-alanine + 0.00080136 trans-Butenedioic acid + 0.036166 L-Cysteine + 0.00080136 Adenosine 5'-monophosphate + 0.0040068 Phosphoenolpyruvate + 0.0048082 3-Phosphoglycerate + 0.0016027 Succinic acid + 0.086798 Tryptophan + 0.09376 Glycogen + 0.0259 Deoxythymidine 5'-triphosphate + 0.0148 2'-Deoxycytidine 5'-triphosphate + 0.30862 L-Isoleucine + 0.0259 Deoxyguanosine triphosphate + 0.00080136 Glyceric acid + 0.31344 L-Threonine + 0.00080136 2-Hydroxytricarballylic acid + 0.0032055 Malic acid + 0.23508 2-Pyrrolidinecarboxylic acid + 0.41109 L-Valine + 0.10609 L-Histidine + 0.0148 dATP + 0.31344 (2S)-alpha-Leucine + 0.24352 L-Arginine + 0.00080136 D-Fructose 1,6-bisphosphate + 0.16877 Tyrosine + 0.23628 L-Phenylalanine + 0.14346 2-Aminosuccinamic acid + 0.30138 L-Lysine + 0.0001763 Flavin adenine dinucleotide + 0.008 Maltose + 0.056095 Magnesiumcation + 0.0080136 Calciumcation + 0.0080136 Copper + 0.004728 Iron -> 59.7458 Adenosine 5'-diphosphate + 59.7458 Phosphoric acid + 59.6758 Hydron  (cytoplasm)
Subsystem: Exchange